One subsystem of Path2Models BMID000000141960, a genome-scale metabolic model of Xanthomonas campestris pv. campestris (strain ATCC 33913 / NCPPB 528 / LMG 568): 28 reactions and 41 genes.
The model assigns no subsystems; reactions are grouped by the KEGG pathway of their KEGG reaction, so a group may be only a fragment of its pathway. Arrows are two-way because the pipeline did not curate directions.

1. R05118, EC 3.1.1.75
   (R)-3-[(R)-3-hydroxybutanoyloxy]butanoate + Poly[(R)-3-hydroxybutanoate]x ⇌ H2O + poly(3-hydroxybutyrate)  (intracellular)
   Genes: XCC1353

2. R04254, EC 2.3.1.-
   CoA + poly(3-hydroxybutyrate) ⇌ (R)-3-hydroxybutanoyl-CoA(4-)  (intracellular)
   Genes: XCC2159

3. (S)-3-Hydroxybutanoyl-CoA 3-epimerase, EC 5.1.2.3
   (R)-3-hydroxybutanoyl-CoA(4-) ⇌ (S)-3-hydroxybutanoyl-CoA(4-)  (intracellular)
   Genes: XCC1266

4. (S)-3-Hydroxybutanoyl-CoA:NAD+ oxidoreductase, EC 1.1.1.157, 1.1.1.211, 1.1.1.35
   H(+) + NADH(2-) + acetoacetyl-CoA(4-) ⇌ (S)-3-hydroxybutanoyl-CoA(4-) + NAD(+)  (intracellular)
   Genes: XCC1266 or XCC1979

5. (S)-3-Hydroxybutanoyl-CoA hydro-lyase, EC 4.2.1.-, 4.2.1.116, 4.2.1.17, 4.2.1.55
   H2O + crotonoyl-CoA(4-) ⇌ (S)-3-hydroxybutanoyl-CoA(4-)  (intracellular)
   Genes: XCC1266 or XCC1534 or MetaCyc_GIXZ_1262_MONOMER or MetaCyc_GIXZ_1532_MONOMER or MetaCyc_GIXZ_1831_MONOMER

6. (S)-3-Hydroxybutanoyl-CoA:NADP+ oxidoreductase, EC 1.1.1.157, 1.1.1.35
   H(+) + acetoacetyl-CoA(4-) + NADPH ⇌ (S)-3-hydroxybutanoyl-CoA(4-) + NADP(+)  (intracellular)
   Genes: XCC1266 or XCC1979

7. Succinate-semialdehyde:NADP+ oxidoreductase, EC 1.2.1.16, 1.2.1.79
   2 H(+) + succinate(2-) + NADPH ⇌ 4-oxobutanoate + H2O + NADP(+)  (intracellular)
   Genes: XCC2336 or MetaCyc_GIXZ_2334_MONOMER

8. (R)-3-Hydroxybutanoyl-CoA:NADP+ oxidoreductase, EC 1.1.1.36
   H(+) + acetoacetyl-CoA(4-) + NADPH ⇌ (R)-3-hydroxybutanoyl-CoA(4-) + NADP(+)  (intracellular)
   Genes: XCC2294 or XCC3355

9. (3R)-3-Hydroxybutanoyl-CoA hydro-lyase, EC 1.1.1.36, 4.2.1.55
   H2O + crotonoyl-CoA(4-) ⇌ (R)-3-hydroxybutanoyl-CoA(4-)  (intracellular)
   Genes: XCC1534 or MetaCyc_GIXZ_1532_MONOMER

10. R03545, EC 1.1.1.-
   H(+) + butanal + NADPH ⇌ butan-1-ol + NADP(+)  (intracellular)
   Genes: XCC0308

11. R03544, EC 1.1.1.-
   H(+) + NADH(2-) + butanal ⇌ butan-1-ol + NAD(+)  (intracellular)
   Genes: XCC0308

12. (R)-3-Hydroxybutanoate:NAD+ oxidoreductase, EC 1.1.1.30
   (R)-3-hydroxybutanoate + NAD(+) ⇌ H(+) + NADH(2-) + acetoacetate  (intracellular)
   Genes: XCC2162 or MetaCyc_GIXZ_2160_MONOMER

13. (S)-3-hydroxy-3-methylglutaryl-CoA acetoacetate-lyase (acetyl-CoA-forming), EC 4.1.3.4
   acetoacetate + acetyl-CoA(4-) ⇌ (3S)-3-hydroxy-3-methylglutaryl-CoA(5-)  (intracellular)
   Genes: XCC1832 or MetaCyc_GIXZ_1830_MONOMER

14. succinyl-CoA:acetoacetate CoA-transferase, EC 2.8.3.5
   acetoacetate + succinyl-CoA(5-) ⇌ acetoacetyl-CoA(4-) + succinate(2-)  (intracellular)
   Genes: XCC0627 or XCC0628

15. Acetyl-CoA:acetyl-CoA C-acetyltransferase, EC 2.3.1.16, 2.3.1.9
   CoA + acetoacetyl-CoA(4-) ⇌ 2 acetyl-CoA(4-)  (intracellular)
   Genes: XCC0194 or XCC1297

16. (E)-Glutaconate CoA-transferase, EC 2.8.3.12
   H(+) + 2-hydroxyglutarate(2-) + acetyl-CoA(4-) ⇌ acetate + 2-Hydroxyglutaryl-CoA  (intracellular)
   Genes: XCC0364 or XCC0365

17. Butanoyl-CoA:acetate CoA-transferase, EC 2.8.3.8
   acetyl-CoA(4-) + butyrate ⇌ butanoyl-CoA + acetate  (intracellular)
   Genes: MetaCyc_GIXZ_628_MONOMER

18. Butanoyl-CoA:oxygen 2-oxidoreductase, EC 1.3.3.6, 1.3.8.1, 1.3.8.7, 1.3.99.-, 1.3.99.2, 1.3.99.3
   H(+) + crotonoyl-CoA(4-) + FADH2 ⇌ H(+) + butanoyl-CoA + FAD  (intracellular)
   Genes: XCC2870

19. Butanoyl-CoA:(acceptor) 2,3-oxidoreductase, EC 1.3.1.44, 1.3.8.1, 1.3.99.2
   H(+) + NADH(2-) + crotonoyl-CoA(4-) ⇌ butanoyl-CoA + NAD(+)  (intracellular)
   Genes: XCC2870

20. butanal:NADP+ oxidoreductase (CoA-acylating), EC 1.2.1.10, 1.2.1.57
   H(+) + butanoyl-CoA + NADPH ⇌ butanal + CoA + NADP(+)  (intracellular)

21. Succinate-semialdehyde:NAD+ oxidoreductase, EC 1.2.1.16, 1.2.1.24
   2 H(+) + NADH(2-) + succinate(2-) ⇌ 4-oxobutanoate + H2O + NAD(+)  (intracellular)
   Genes: XCC2336

22. 4-aminobutanoate:2-oxoglutarate aminotransferase, EC 2.6.1.19
   4-oxobutanoate + L-glutamate ⇌ 4-aminobutanoate + 2-oxoglutarate  (intracellular)

23. Acetyl-CoA:formate C-acetyltransferase, EC 1.97.1.4, 2.3.1.54
   CoA + pyruvate ⇌ acetyl-CoA(4-) + formate  (intracellular)
   Genes: XCC0427 or XCC0429 or XCC0430 or XCC0542 or XCC0544 or XCC1485 or XCC3625

24. pyruvate:ferredoxin 2-oxidoreductase (CoA-acetylating), EC 1.2.7.-, 1.2.7.1
   H(+) + CO(2) + reduced ferredoxin + acetyl-CoA(4-) ⇌ CoA + oxidized ferredoxin + pyruvate  (intracellular)
   Genes: XCC0427 or XCC0429 or XCC0430 or XCC0542 or XCC0544 or XCC1485 or XCC3625

25. pyruvate:pyruvate acetaldehydetransferase (decarboxylating), EC 2.2.1.6, 4.1.3.18
   H(+) + 2 pyruvate ⇌ CO(2) + 2-acetyllactate  (intracellular)
   Genes: XCC3324 or XCC3325 or MetaCyc_GIXZ_3323_MONOMER or MetaCyc_GIXZ_3322_MONOMER

26. Glutaconyl-1-CoA carboxy-lyase, EC 1.3.8.6, 4.1.1.70
   H(+) + trans-glutaconyl-CoA ⇌ CO(2) + crotonoyl-CoA(4-)  (intracellular)
   Genes: MetaCyc_GIXZ_1427_MONOMER

27. Succinate:ubiquinone oxidoreductase, EC 1.3.5.1
   succinate(2-) + Ubiquinone ⇌ Ubiquinol + fumarate(2-)  (intracellular)
   Genes: XCC2129 or XCC2130 or XCC2131 or XCC2132

28. Maleate cis-trans-isomerase, EC 5.2.1.1
   fumarate(2-) ⇌ maleate(2-)  (intracellular)

Genes: XCC2870, XCC1266, XCC1979, XCC1534, MetaCyc_GIXZ_1262_MONOMER, MetaCyc_GIXZ_1532_MONOMER, MetaCyc_GIXZ_1831_MONOMER, XCC0194, XCC1297, XCC1832, MetaCyc_GIXZ_1830_MONOMER, XCC2162, MetaCyc_GIXZ_2160_MONOMER, XCC0627, XCC0628, XCC2336, MetaCyc_GIXZ_2334_MONOMER, XCC3324, XCC3325, MetaCyc_GIXZ_3323_MONOMER, MetaCyc_GIXZ_3322_MONOMER, XCC2294, XCC3355, XCC2159, XCC1353, XCC0308, XCC0364, XCC0365, XCC0427, XCC0429, XCC0430, XCC0542, XCC0544, XCC1485, XCC3625, XCC2129, XCC2130, XCC2131, XCC2132, MetaCyc_GIXZ_628_MONOMER, MetaCyc_GIXZ_1427_MONOMER

Subsystem: Butanoate metabolism